A KEGG organism pathway
Organism: Methylocystis echinoides (Prokaryotes > Bacteria > Alphaproteobacteria > Methylocystis)
Derived from the reference map by orthology, which does not show that the pathway is active here.
Only part of this genome's gene assignments is listed here.

Reaction sequence 1 (genes listed for only part of it):
(1) Pyruvate => (S)-2-Acetolactate. (S)-2-Acetolactate + CO2 <=> 2 Pyruvate (R00226, EC 2.2.1.6). Catalysed by acetolactate synthase I/III small subunit: ilvN (RVU70_08060).
(2) (S)-2-Acetolactate <=> 3-Hydroxy-3-methyl-2-oxobutanoic acid (R05071, EC 1.1.1.86). Catalysed by ketol-acid reductoisomerase: ilvC (RVU70_08065).
(3) 3-Hydroxy-3-methyl-2-oxobutanoic acid => (R)-2,3-Dihydroxy-3-methylbutanoate. (R)-2,3-Dihydroxy-3-methylbutanoate + NADP+ <=> 3-Hydroxy-3-methyl-2-oxobutanoic acid + NADPH + H+ (R04440, EC 1.1.1.86). Catalysed by ketol-acid reductoisomerase: ilvC.
* Alternative to steps 2-3: (S)-2-Acetolactate => (R)-2,3-Dihydroxy-3-methylbutanoate. (R)-2,3-Dihydroxy-3-methylbutanoate + NADP+ <=> (S)-2-Acetolactate + NADPH + H+ (R04439, EC 1.1.1.86). Catalysed by ketol-acid reductoisomerase: ilvC.
(4) (R)-2,3-Dihydroxy-3-methylbutanoate => 3-Methyl-2-oxobutanoic acid. (R)-2,3-Dihydroxy-3-methylbutanoate <=> 3-Methyl-2-oxobutanoic acid + H2O (R04441, EC 4.2.1.9). Catalysed by dihydroxy-acid dehydratase: ilvD (RVU70_16300).
(5) 3-Methyl-2-oxobutanoic acid <=> L-Valine. Reaction R01214.
(6) New starting compound: 2-Oxobutanoate => (S)-2-Aceto-2-hydroxybutanoate. Pyruvate + 2-Oxobutanoate <=> (S)-2-Aceto-2-hydroxybutanoate + CO2 (R08648, EC 2.2.1.6). Catalysed by acetolactate synthase I/III small subunit: ilvN.
(7) (S)-2-Aceto-2-hydroxybutanoate <=> (R)-3-Hydroxy-3-methyl-2-oxopentanoate (R05069, EC 1.1.1.86). Catalysed by ketol-acid reductoisomerase: ilvC.
(8) (R)-3-Hydroxy-3-methyl-2-oxopentanoate => (R)-2,3-Dihydroxy-3-methylpentanoate. (R)-2,3-Dihydroxy-3-methylpentanoate + NADP+ <=> (R)-3-Hydroxy-3-methyl-2-oxopentanoate + NADPH + H+ (R05068, EC 1.1.1.86). Catalysed by ketol-acid reductoisomerase: ilvC.
(9) (R)-2,3-Dihydroxy-3-methylpentanoate => (S)-3-Methyl-2-oxopentanoic acid. (R)-2,3-Dihydroxy-3-methylpentanoate <=> (S)-3-Methyl-2-oxopentanoic acid + H2O (R05070, EC 4.2.1.9). Catalysed by dihydroxy-acid dehydratase: ilvD.
(10) (S)-3-Methyl-2-oxopentanoic acid <=> L-Isoleucine. Reaction R02199.

Reaction sequence 2 (genes listed for only part of it):
(1) L-Glutamate => N-Acetyl-L-glutamate. Reaction R00259.
(2) N-Acetyl-L-glutamate => N-Acetyl-L-glutamate 5-phosphate. ATP + N-Acetyl-L-glutamate <=> ADP + N-Acetyl-L-glutamate 5-phosphate (R02649, EC 2.7.2.8). Catalysed by acetylglutamate kinase: argB (RVU70_01845).
(3) N-Acetyl-L-glutamate 5-phosphate => N-Acetyl-L-glutamate 5-semialdehyde. N-Acetyl-L-glutamate 5-semialdehyde + Orthophosphate + NADP+ <=> N-Acetyl-L-glutamate 5-phosphate + NADPH + H+ (R03443, EC 1.2.1.38). Catalysed by N-acetyl-gamma-glutamyl-phosphate reductase: argC (RVU70_00030).
(4) N-Acetyl-L-glutamate 5-semialdehyde => N-Acetylornithine. N-Acetylornithine + 2-Oxoglutarate <=> N-Acetyl-L-glutamate 5-semialdehyde + L-Glutamate (R02283, EC 2.6.1.11). Catalysed by acetylornithine/N-succinyldiaminopimelate aminotransferase: RVU70_06800.
(5) N-Acetylornithine => L-Ornithine. N-Acetylornithine + H2O <=> Acetate + L-Ornithine (R00669, EC 3.5.1.16). Catalysed by acetylornithine deacetylase: argE (RVU70_01400).

Reaction sequence 3 (genes listed for only part of it):
(1) Oxaloacetate + Acetyl-CoA => Citrate. Citrate + CoA <=> Acetyl-CoA + H2O + Oxaloacetate (R00351, EC 2.3.3.1). Catalysed by citrate synthase: RVU70_13215.
(2) Citrate => Isocitrate. Citrate <=> cis-Aconitate + H2O (R01325, EC 4.2.1.3). Catalysed by aconitate hydratase A / 2-methylisocitrate dehydratase: acnA (RVU70_06850). Then: Isocitrate <=> cis-Aconitate + H2O (R01900, EC 4.2.1.3). Catalysed by aconitate hydratase A / 2-methylisocitrate dehydratase: acnA. Alternatively: Citrate <=> Isocitrate (R01324, EC 4.2.1.3). Catalysed by aconitate hydratase A / 2-methylisocitrate dehydratase: acnA.
(3) Isocitrate => 2-Oxoglutarate. Reaction R01899 then R00268 or R00267 or R00709.

Reaction sequence 4 (genes listed for only part of it):
(1) 3-Methyl-2-oxobutanoic acid + Acetyl-CoA => alpha-Isopropylmalate. Reaction R01213.
(2) alpha-Isopropylmalate => (2R,3S)-3-Isopropylmalate. alpha-Isopropylmalate <=> 2-Isopropylmaleate + H2O (R03968, EC 4.2.1.33). Catalysed by 3-isopropylmalate/(R)-2-methylmalate dehydratase large subunit: leuC (RVU70_13440); 3-isopropylmalate/(R)-2-methylmalate dehydratase small subunit: leuD (RVU70_07175). Then: (2R,3S)-3-Isopropylmalate <=> 2-Isopropylmaleate + H2O (R04001, EC 4.2.1.33). Catalysed by 3-isopropylmalate/(R)-2-methylmalate dehydratase large subunit: leuC; 3-isopropylmalate/(R)-2-methylmalate dehydratase small subunit: leuD.
(3) (2R,3S)-3-Isopropylmalate => 4-Methyl-2-oxopentanoate. (2R,3S)-3-Isopropylmalate + NAD+ <=> (2S)-2-Isopropyl-3-oxosuccinate + NADH + H+ (R04426, EC 1.1.1.85). Catalysed by 3-isopropylmalate dehydrogenase: leuB (RVU70_08575). Then: 4-Methyl-2-oxopentanoate + CO2 <=> (2S)-2-Isopropyl-3-oxosuccinate (R01652). Non-enzymatic.

Reaction sequence 5 (genes listed for only part of it):
(1) Pyruvate => (R)-2-Methylmalate. Reaction R07399.
(2) (R)-2-Methylmalate => 2-Methylmaleate. (R)-2-Methylmalate <=> 2-Methylmaleate + H2O (R03896, EC 4.2.1.35). Catalysed by 3-isopropylmalate/(R)-2-methylmalate dehydratase large subunit: leuC; 3-isopropylmalate/(R)-2-methylmalate dehydratase small subunit: leuD.
(3) 2-Methylmaleate => D-erythro-3-Methylmalate. 2-Methylmaleate + H2O <=> D-erythro-3-Methylmalate (R03898, EC 4.2.1.35). Catalysed by 3-isopropylmalate/(R)-2-methylmalate dehydratase large subunit: leuC; 3-isopropylmalate/(R)-2-methylmalate dehydratase small subunit: leuD.
(4) D-erythro-3-Methylmalate => 2-Oxobutanoate. 2-Oxobutanoate + CO2 + NADH + H+ <=> D-erythro-3-Methylmalate + NAD+ (R00994, EC 1.1.1.85). Catalysed by 3-isopropylmalate dehydrogenase: leuB.

Further reactions:
* Links 2-Oxoglutarate + L-Phenylalanine and L-Glutamate + Phenylpyruvate. L-Phenylalanine + 2-Oxoglutarate <=> Phenylpyruvate + L-Glutamate (R00694, EC 2.6.1.1). Catalysed by aspartate aminotransferase: RVU70_16035.
* Links 2-Oxoglutarate + L-Tyrosine and L-Glutamate + 3-(4-Hydroxyphenyl)pyruvate. L-Tyrosine + 2-Oxoglutarate <=> 3-(4-Hydroxyphenyl)pyruvate + L-Glutamate (R00734, EC 2.6.1.1). Catalysed by aspartate aminotransferase: RVU70_16035.
* 2-Oxoglutarate => Succinyl-CoA. 2-Oxoglutarate + CoA + NAD+ <=> Succinyl-CoA + CO2 + NADH + H+ (R08549, EC 1.2.1.105). Catalysed by 2-oxoglutarate dehydrogenase E1 component: RVU70_05450; 2-oxoglutarate dehydrogenase E2 component (dihydrolipoamide succinyltransferase): odhB (RVU70_05445).
* 2-Oxoadipate => Glutaryl-CoA. 2-Oxoadipate + CoA + NAD+ <=> Glutaryl-CoA + CO2 + NADH + H+ (R01933, EC 1.2.1.-). Catalysed by 2-oxoglutarate dehydrogenase E2 component (dihydrolipoamide succinyltransferase): odhB.
* Pyruvate => Acetyl-CoA. Pyruvate + CoA + NAD+ <=> Acetyl-CoA + CO2 + NADH + H+ (R00209, EC 1.2.1.104). Catalysed by pyruvate dehydrogenase E1 component subunit alpha: pdhA (RVU70_16565); pyruvate dehydrogenase E2 component (dihydrolipoyllysine-residue acetyltransferase): RVU70_16575.
* 3-Methyl-2-oxobutanoic acid => 2-Methylpropanoyl-CoA. 3-Methyl-2-oxobutanoic acid + CoA + NAD+ <=> 2-Methylpropanoyl-CoA + CO2 + NADH + H+ (R01210, EC 1.2.1.25). Catalysed by 2-oxoisovalerate dehydrogenase E1 component subunit alpha: pdhA (RVU70_11640).
* (S)-3-Methyl-2-oxopentanoic acid => (S)-2-Methylbutanoyl-CoA. (S)-3-Methyl-2-oxopentanoic acid + CoA + NAD+ <=> (S)-2-Methylbutanoyl-CoA + CO2 + NADH + H+ (R03171, EC 1.2.1.25). Catalysed by 2-oxoisovalerate dehydrogenase E1 component subunit alpha: pdhA.
* Oxaloacetate <=> L-Aspartate. L-Aspartate + 2-Oxoglutarate <=> Oxaloacetate + L-Glutamate (R00355, EC 2.6.1.1). Catalysed by aspartate aminotransferase: RVU70_16035.
* alpha-Isopropylmalate => (2R,3S)-3-Isopropylmalate. (2R,3S)-3-Isopropylmalate <=> alpha-Isopropylmalate (R10170, EC 4.2.1.33). Catalysed by 3-isopropylmalate/(R)-2-methylmalate dehydratase large subunit: leuC; 3-isopropylmalate/(R)-2-methylmalate dehydratase small subunit: leuD.
* (2R,3S)-3-Isopropylmalate => 4-Methyl-2-oxopentanoate. (2R,3S)-3-Isopropylmalate + NAD+ <=> 4-Methyl-2-oxopentanoate + CO2 + NADH + H+ (R10052, EC 1.1.1.85). Catalysed by 3-isopropylmalate dehydrogenase: leuB.
* 4-Methyl-2-oxopentanoate => 3-Methylbutanoyl-CoA. 4-Methyl-2-oxopentanoate + CoA + NAD+ <=> 3-Methylbutanoyl-CoA + CO2 + NADH + H+ (R01651, EC 1.2.1.25). Catalysed by 2-oxoisovalerate dehydrogenase E1 component subunit alpha: pdhA.
* 2-(2'-Methylthio)ethylmalic acid <=> 3-(2'-Methylthio)ethylmalic acid (R08620, EC 4.2.1.170). Catalysed by 3-isopropylmalate/(R)-2-methylmalate dehydratase large subunit: leuC.
* 2-(3'-Methylthio)propylmalic acid <=> 3-(3'-Methylthio)propylmalic acid (R08624, EC 4.2.1.170). Catalysed by 3-isopropylmalate/(R)-2-methylmalate dehydratase large subunit: leuC.
* 2-(4'-Methylthio)butylmalic acid <=> 3-(4'-Methylthio)butylmalic acid (R08628, EC 4.2.1.170). Catalysed by 3-isopropylmalate/(R)-2-methylmalate dehydratase large subunit: leuC.
* 2-(5'-Methylthio)pentylmalic acid <=> 3-(5'-Methylthio)pentylmalic acid (R08634, EC 4.2.1.170). Catalysed by 3-isopropylmalate/(R)-2-methylmalate dehydratase large subunit: leuC.
* 2-(6'-Methylthio)hexylmalic acid <=> 3-(6'-Methylthio)hexylmalic acid (R08641, EC 4.2.1.170). Catalysed by 3-isopropylmalate/(R)-2-methylmalate dehydratase large subunit: leuC.
* 2-(7'-Methylthio)heptylmalic acid <=> 3-(7'-Methylthio)heptylmalic acid (R08645, EC 4.2.1.170). Catalysed by 3-isopropylmalate/(R)-2-methylmalate dehydratase large subunit: leuC.

The pathway described above: 2-Oxocarboxylic acid metabolism - Methylocystis echinoides
KEGG pathway meci01210
Class: Pathway map

2-Oxocarboxylic acids, also called 2-oxo acids and alpha-keto acids, are the most elementary set of metabolites that includes pyruvate (2-oxopropanoate), 2-oxobutanoate, oxaloacetate (2-oxosuccinate) and 2-oxoglutarate. This diagram illustrates the architecture of chain extension and modification reaction modules for 2-oxocarboxylic acids. The chain extension module RM001 is a tricarboxylic pathway where acetyl-CoA derived carbon is used to extend the chain length by one. The chain modification modules RM002 (including RM032) and RM033, together with a reductive amination step (RC00006 or RC00036), generate basic and branched-chain amino acids, respectively. The modification module RM030 is used in the biosynthesis of glucosinolates, a class of plant secondary metabolites, for conversion to oxime followed by addition of thio-glucose moiety. Furthermore, the chain extension from 2-oxoadipate to 2-oxosuberate is followed by coenzyme B biosynthesis in methonogenic archaea.

Modules complete in this genome:
* Valine/isoleucine biosynthesis, pyruvate => valine / 2-oxobutanoate => isoleucine (M00019)
* Ornithine biosynthesis, glutamate => ornithine (M00028)
* Citrate cycle, first carbon oxidation, oxaloacetate => 2-oxoglutarate (M00010)
* Citrate cycle, second carbon oxidation, 2-oxoglutarate => oxaloacetate (M00011)
* Leucine biosynthesis, 2-oxoisovalerate => 2-oxoisocaproate (M00432)
